Fatty acid synthesis in Enterococcus faecalis TX0855
Subsystem of AGORA2 Enterococcus faecalis TX0855, a genome-scale metabolic model of Enterococcus faecalis TX0855, version 2.01. It holds 117 reactions and 7 genes.

- 2-methylpropionyl-ACP,isobutyryl-ACP + H+ + Malonyl-[acyl-carrier protein] => 4-methyl-3-oxo-pentanoyl-ACP + acyl carrier protein + CO2 in the cytosol. 2-methylpropionyl-ACPmalonyl-[acyl-carrier-protein] C-acyltransferase (decarboxylating) (EC 2.3.1.41), encoded by (HMPREF9514_RS07780 or HMPREF9514_RS07955) and HMPREF9514_RS07805. MetaNetX MNXR47568.
- 4-methyl-3-oxo-pentanoyl-ACP + H+ + NADPH <=> 4-methyl-3-hydroxy-pentanoyl-ACP + NADP+ in the cytosol. 4-methyl-3-oxo-pentanoyl-ACPNADP+ oxidoreductase (EC 1.1.1.100), encoded by HMPREF9514_RS07785. MetaNetX MNXR27684.
- 3-methylbutanoyl-ACP,isovaleryl-ACP + H+ + Malonyl-[acyl-carrier protein] => 5-methyl-3-oxo-hexanoyl-ACP + acyl carrier protein + CO2 in the cytosol. 3-methylbutanoyl-ACPmalonyl-[acyl-carrier-protein] C-acyltransferase (decarboxylating) (EC 2.3.1.41), encoded by HMPREF9514_RS07805 and (HMPREF9514_RS07780 or HMPREF9514_RS07955). MetaNetX MNXR47561.
- 5-methyl-3-oxo-hexanoyl-ACP + H+ + NADPH <=> 5-methyl-3-hydroxy-hexanoyl-ACP + NADP+ in the cytosol. 5-methyl-3-oxo-hexanoyl-ACPNADP+ oxidoreductase (EC 1.1.1.100), encoded by HMPREF9514_RS07785. MetaNetX MNXR27659.
- 5-methyl-3-hydroxy-hexanoyl-ACP => 5-methyl-trans-hex-2-enoyl-ACP + H2O in the cytosol. 5-methyl-3-hydroxy-hexanoyl-ACP hydro-lyase (EC 4.2.1.59), no gene assigned. MetaNetX MNXR27660.
- 5-methyl-trans-hex-2-enoyl-ACP + H+ + NADH => 5-methyl-hexanoyl-ACP + NAD+ in the cytosol. 5-methyl-trans-hex-2-enoyl-ACPNAD+ oxidoreductase (A-specific) (EC 1.3.1.9), encoded by HMPREF9514_RS07950. MetaNetX MNXR27713.
- 5-methyl-hexanoyl-ACP + H+ + Malonyl-[acyl-carrier protein] => 7-methyl-3-oxo-octanoyl-ACP + acyl carrier protein + CO2 in the cytosol. 5-methyl-hexanoyl-ACPmalonyl-[acyl-carrier-protein] C-acyltransferase (decarboxylating) (EC 2.3.1.41), encoded by HMPREF9514_RS07805 and (HMPREF9514_RS07780 or HMPREF9514_RS07955). MetaNetX MNXR47562.
- 7-methyl-3-oxo-octanoyl-ACP + H+ + NADPH <=> 7-methyl-3-hydroxy-octanoyl-ACP + NADP+ in the cytosol. 7-methyl-3-oxo-octanoyl-ACPNADP+ oxidoreductase (EC 1.1.1.100), encoded by HMPREF9514_RS07785. MetaNetX MNXR27663.
- 7-methyl-3-hydroxy-octanoyl-ACP => 7-methyl-trans-oct-2-enoyl-ACP + H2O in the cytosol. 7-methyl-3-hydroxy-octanoyl-ACP hydro-lyase (EC 4.2.1.59), no gene assigned. MetaNetX MNXR27664.
- 7-methyl-trans-oct-2-enoyl-ACP + H+ + NADH => 7-methyl-octanoyl-ACP + NAD+ in the cytosol. 7-methyl-trans-oct-2-enoyl-ACPNAD+ oxidoreductase (A-specific) (EC 1.3.1.9), encoded by HMPREF9514_RS07950. MetaNetX MNXR27714.
- 7-methyl-octanoyl-ACP + H+ + Malonyl-[acyl-carrier protein] => 9-methyl-3-oxo-decanoyl-ACP + acyl carrier protein + CO2 in the cytosol. 7-methyl-octanoyl-ACPmalonyl-[acyl-carrier-protein] C-acyltransferase (decarboxylating) (EC 2.3.1.41), encoded by (HMPREF9514_RS07780 or HMPREF9514_RS07955) and HMPREF9514_RS07805. MetaNetX MNXR47563.
- 9-methyl-3-oxo-decanoyl-ACP + H+ + NADPH <=> 9-methyl-3-hydroxy-decanoyl-ACP + NADP+ in the cytosol. 9-methyl-3-oxo-decanoyl-ACPNADP+ oxidoreductase (EC 1.1.1.100), encoded by HMPREF9514_RS07785. MetaNetX MNXR27667.
- 9-methyl-3-hydroxy-decanoyl-ACP => 9-methyl-trans-dec-2-enoyl-ACP + H2O in the cytosol. 9-methyl-3-hydroxy-decanoyl-ACP hydro-lyase (EC 4.2.1.59), no gene assigned. MetaNetX MNXR27668.
- 9-methyl-trans-dec-2-enoyl-ACP + H+ + NADH => 9-methyl-decanoyl-ACP + NAD+ in the cytosol. 9-methyl-trans-dec-2-enoyl-ACPNAD+ oxidoreductase (A-specific) (EC 1.3.1.9), encoded by HMPREF9514_RS07950. MetaNetX MNXR27715.
- 9-methyl-decanoyl-ACP + H+ + Malonyl-[acyl-carrier protein] => 11-methyl-3-oxo-dodecanoyl-ACP + acyl carrier protein + CO2 in the cytosol. 9-methyl-decanoyl-ACPmalonyl-[acyl-carrier-protein] C-acyltransferase (decarboxylating) (EC 2.3.1.41), encoded by HMPREF9514_RS07805 and (HMPREF9514_RS07780 or HMPREF9514_RS07955). MetaNetX MNXR47564.
- 11-methyl-3-oxo-dodecanoyl-ACP + H+ + NADPH <=> 11-methyl-3-hydroxy-dodecanoyl-ACP + NADP+ in the cytosol. 11-methyl-3-oxo-dodecanoyl-ACPNADP+ oxidoreductase (EC 1.1.1.100), encoded by HMPREF9514_RS07785. MetaNetX MNXR27671.
- 11-methyl-3-hydroxy-dodecanoyl-ACP => 11-methyl-trans-dodec-2-enoyl-ACP + H2O in the cytosol. 11-methyl-3-hydroxy-dodecanoyl-ACP hydro-lyase (EC 4.2.1.59), no gene assigned. MetaNetX MNXR27672.
- 11-methyl-trans-dodec-2-enoyl-ACP + H+ + NADH => 11-methyl-dodecanoyl-ACP + NAD+ in the cytosol. 11-methyl-trans-dodec-2-enoyl-ACPNAD+ oxidoreductase (A-specific) (EC 1.3.1.9), encoded by HMPREF9514_RS07950. MetaNetX MNXR27716.
- 11-methyl-dodecanoyl-ACP + H+ + Malonyl-[acyl-carrier protein] => 13-methyl-3-oxo-tetra-decanoyl-ACP + acyl carrier protein + CO2 in the cytosol. 11-methyl-dodecanoyl-ACPmalonyl-[acyl-carrier-protein] C-acyltransferase (decarboxylating) (EC 2.3.1.41), encoded by (HMPREF9514_RS07780 or HMPREF9514_RS07955) and HMPREF9514_RS07805. MetaNetX MNXR47565.
- 13-methyl-3-oxo-tetra-decanoyl-ACP + H+ + NADPH <=> 13-methyl-3-hydroxy-tetra-decanoyl-ACP + NADP+ in the cytosol. 13-methyl-3-oxo-tetra-decanoyl-ACPNADP+ oxidoreductase (EC 1.1.1.100), encoded by HMPREF9514_RS07785. MetaNetX MNXR27675.
- 13-methyl-3-hydroxy-tetra-decanoyl-ACP => 13-methyl-trans-tetra-dec-2-enoyl-ACP + H2O in the cytosol. 13-methyl-3-hydroxy-tetra-decanoyl-ACP hydro-lyase (EC 4.2.1.59), no gene assigned. MetaNetX MNXR27676.
- 13-methyl-trans-tetra-dec-2-enoyl-ACP + H+ + NADH => 13-methyl-tetra-decanoyl-ACP + NAD+ in the cytosol. 13-methyl-trans-tetra-dec-2-enoyl-ACPNAD+ oxidoreductase (A-specific) (EC 1.3.1.9), encoded by HMPREF9514_RS07950. MetaNetX MNXR27717.
- 13-methyl-tetra-decanoyl-ACP + H+ + Malonyl-[acyl-carrier protein] => 15-methyl-3-oxo-hexa-decanoyl-ACP + acyl carrier protein + CO2 in the cytosol. 13-methyl-tetra-decanoyl-ACPmalonyl-[acyl-carrier-protein] C-acyltransferase (decarboxylating) (EC 2.3.1.41), encoded by HMPREF9514_RS07805 and (HMPREF9514_RS07780 or HMPREF9514_RS07955). MetaNetX MNXR47566.
- 15-methyl-3-oxo-hexa-decanoyl-ACP + H+ + NADPH <=> 15-methyl-3-hydroxy-hexa-decanoyl-ACP + NADP+ in the cytosol. 15-methyl-3-oxo-hexa-decanoyl-ACPNADP+ oxidoreductase (EC 1.1.1.100), encoded by HMPREF9514_RS07785. MetaNetX MNXR27679.
- 15-methyl-3-hydroxy-hexa-decanoyl-ACP => 15-methyl-trans-hexa-dec-2-enoyl-ACP + H2O in the cytosol. 15-methyl-3-hydroxy-hexa-decanoyl-ACP hydro-lyase (EC 4.2.1.59), no gene assigned. MetaNetX MNXR27680.
- 15-methyl-trans-hexa-dec-2-enoyl-ACP + H+ + NADH => 15-methyl-hexa-decanoyl-ACP + NAD+ in the cytosol. 15-methyl-trans-hexa-dec-2-enoyl-ACPNAD+ oxidoreductase (A-specific) (EC 1.3.1.9), encoded by HMPREF9514_RS07950. MetaNetX MNXR27718.
- 2-methylbutanoyl-ACP,2-methylbutyryl-ACP + H+ + Malonyl-[acyl-carrier protein] => 4-methyl-3-oxo-hexanoyl-ACP + acyl carrier protein + CO2 in the cytosol. 4-methyl-3-oxo-hexanoyl-ACPmalonyl-[acyl-carrier-protein] C-acyltransferase (decarboxylating) (EC 2.3.1.41), encoded by (HMPREF9514_RS07780 or HMPREF9514_RS07955) and HMPREF9514_RS07805. MetaNetX MNXR47554.
- 4-methyl-3-oxo-hexanoyl-ACP + H+ + NADPH <=> 4-methyl-3-hydroxy-hexanoyl-ACP + NADP+ in the cytosol. 4-methyl-3-oxo-hexanoyl-ACPNADP+ oxidoreductase (EC 1.1.1.100), encoded by HMPREF9514_RS07785. MetaNetX MNXR27634.
- 4-methyl-3-hydroxy-hexanoyl-ACP => 4-methyl-trans-hex-2-enoyl-ACP + H2O in the cytosol. 4-methyl-3-hydroxy-hexanoyl-ACP hydro-lyase (EC 4.2.1.59), no gene assigned. MetaNetX MNXR27635.
- 4-methyl-trans-hex-2-enoyl-ACP + H+ + NADH => 4-methyl-hexanoyl-ACP + NAD+ in the cytosol. 4-methyl-trans-hex-2-enoyl-ACPNAD+ oxidoreductase (A-specific) (EC 1.3.1.9), encoded by HMPREF9514_RS07950. MetaNetX MNXR27707.
- 4-methyl-hexanoyl-ACP + H+ + Malonyl-[acyl-carrier protein] => 6-methyl-3-oxo-octanoyl-ACP + acyl carrier protein + CO2 in the cytosol. 4-methyl-hexanoyl-ACPmalonyl-[acyl-carrier-protein] C-acyltransferase (decarboxylating) (EC 2.3.1.41), encoded by HMPREF9514_RS07805 and (HMPREF9514_RS07780 or HMPREF9514_RS07955). MetaNetX MNXR47555.
- 6-methyl-3-oxo-octanoyl-ACP + H+ + NADPH <=> 6-methyl-3-hydroxy-octanoyl-ACP + NADP+ in the cytosol. 6-methyl-3-oxo-octanoyl-ACPNADP+ oxidoreductase (EC 1.1.1.100), encoded by HMPREF9514_RS07785. MetaNetX MNXR27638.
- 6-methyl-3-hydroxy-octanoyl-ACP => 6-methyl-trans-oct-2-enoyl-ACP + H2O in the cytosol. 6-methyl-3-hydroxy-octanoyl-ACP hydro-lyase (EC 4.2.1.59), no gene assigned. MetaNetX MNXR27639.
- 6-methyl-trans-oct-2-enoyl-ACP + H+ + NADH => 6-methyl-octanoyl-ACP + NAD+ in the cytosol. 6-methyl-trans-oct-2-enoyl-ACPNAD+ oxidoreductase (A-specific) (EC 1.3.1.9), encoded by HMPREF9514_RS07950. MetaNetX MNXR27708.
- 6-methyl-octanoyl-ACP + H+ + Malonyl-[acyl-carrier protein] => 8-methyl-3-oxo-decanoyl-ACP + acyl carrier protein + CO2 in the cytosol. 6-methyl-octanoyl-ACPmalonyl-[acyl-carrier-protein] C-acyltransferase (decarboxylating) (EC 2.3.1.41), encoded by (HMPREF9514_RS07955 or HMPREF9514_RS07780) and HMPREF9514_RS07805. MetaNetX MNXR47556.
- 8-methyl-3-oxo-decanoyl-ACP + H+ + NADPH <=> 8-methyl-3-hydroxy-decanoyl-ACP + NADP+ in the cytosol. 8-methyl-3-oxo-decanoyl-ACPNADP+ oxidoreductase (EC 1.1.1.100), encoded by HMPREF9514_RS07785. MetaNetX MNXR27642.
- 8-methyl-3-hydroxy-decanoyl-ACP => 8-methyl-trans-dec-2-enoyl-ACP + H2O in the cytosol. 8-methyl-3-hydroxy-decanoyl-ACP hydro-lyase (EC 4.2.1.59), no gene assigned. MetaNetX MNXR27643.
- 8-methyl-trans-dec-2-enoyl-ACP + H+ + NADH => 8-methyl-decanoyl-ACP + NAD+ in the cytosol. 8-methyl-trans-dec-2-enoyl-ACPNAD+ oxidoreductase (A-specific) (EC 1.3.1.9), encoded by HMPREF9514_RS07950. MetaNetX MNXR27709.
- 8-methyl-decanoyl-ACP + H+ + Malonyl-[acyl-carrier protein] => 10-methyl-3-oxo-dodecanoyl-ACP + acyl carrier protein + CO2 in the cytosol. 8-methyl-decanoyl-ACPmalonyl-[acyl-carrier-protein] C-acyltransferase (decarboxylating) (EC 2.3.1.41), encoded by HMPREF9514_RS07805 and (HMPREF9514_RS07780 or HMPREF9514_RS07955). MetaNetX MNXR47557.
- 10-methyl-3-oxo-dodecanoyl-ACP + H+ + NADPH <=> 10-methyl-3-hydroxy-dodecanoyl-ACP + NADP+ in the cytosol. 10-methyl-3-oxo-dodecanoyl-ACPNADP+ oxidoreductase (EC 1.1.1.100), encoded by HMPREF9514_RS07785. MetaNetX MNXR27646.
- 10-methyl-3-hydroxy-dodecanoyl-ACP => 10-methyl-trans-dodec-2-enoyl-ACP + H2O in the cytosol. 10-methyl-3-hydroxy-dodecanoyl-ACP hydro-lyase (EC 4.2.1.59), no gene assigned. MetaNetX MNXR27647.
- 10-methyl-trans-dodec-2-enoyl-ACP + H+ + NADH => 10-methyl-dodecanoyl-ACP + NAD+ in the cytosol. 10-methyl-trans-dodec-2-enoyl-ACPNAD+ oxidoreductase (A-specific) (EC 1.3.1.9), encoded by HMPREF9514_RS07950. MetaNetX MNXR27710.
- 10-methyl-dodecanoyl-ACP + H+ + Malonyl-[acyl-carrier protein] => 12-methyl-3-oxo-tetra-decanoyl-ACP + acyl carrier protein + CO2 in the cytosol. 10-methyl-dodecanoyl-ACPmalonyl-[acyl-carrier-protein] C-acyltransferase (decarboxylating) (EC 2.3.1.41), encoded by HMPREF9514_RS07805 and (HMPREF9514_RS07780 or HMPREF9514_RS07955). MetaNetX MNXR47558.
- 12-methyl-3-oxo-tetra-decanoyl-ACP + H+ + NADPH <=> 12-methyl-3-hydroxy-tetra-decanoyl-ACP + NADP+ in the cytosol. 12-methyl-3-oxo-tetra-decanoyl-ACPNADP+ oxidoreductase (EC 1.1.1.100), encoded by HMPREF9514_RS07785. MetaNetX MNXR27650.
- 12-methyl-3-hydroxy-tetra-decanoyl-ACP => 12-methyl-trans-tetra-dec-2-enoyl-ACP + H2O in the cytosol. 12-methyl-3-hydroxy-tetra-decanoyl-ACP hydro-lyase (EC 4.2.1.59), no gene assigned. MetaNetX MNXR27651.
- 12-methyl-trans-tetra-dec-2-enoyl-ACP + H+ + NADH => 12-methyl-tetra-decanoyl-ACP + NAD+ in the cytosol. 12-methyl-trans-tetra-dec-2-enoyl-ACPNAD+ oxidoreductase (A-specific) (EC 1.3.1.9), encoded by HMPREF9514_RS07950. MetaNetX MNXR27711.
- 12-methyl-tetra-decanoyl-ACP + H+ + Malonyl-[acyl-carrier protein] => 14-methyl-3-oxo-hexa-decanoyl-ACP + acyl carrier protein + CO2 in the cytosol. 12-methyl-tetra-decanoyl-ACPmalonyl-[acyl-carrier-protein] C-acyltransferase (decarboxylating) (EC 2.3.1.41), encoded by HMPREF9514_RS07805 and (HMPREF9514_RS07955 or HMPREF9514_RS07780). MetaNetX MNXR47559.
- 14-methyl-3-oxo-hexa-decanoyl-ACP + H+ + NADPH <=> 14-methyl-3-hydroxy-hexa-decanoyl-ACP + NADP+ in the cytosol. 14-methyl-3-oxo-hexa-decanoyl-ACPNADP+ oxidoreductase (EC 1.1.1.100), encoded by HMPREF9514_RS07785. MetaNetX MNXR27654.
- 14-methyl-3-hydroxy-hexa-decanoyl-ACP => 14-methyl-trans-hexa-dec-2-enoyl-ACP + H2O in the cytosol. 14-methyl-3-hydroxy-hexa-decanoyl-ACP hydro-lyase (EC 4.2.1.59), no gene assigned. MetaNetX MNXR27655.
- 14-methyl-trans-hexa-dec-2-enoyl-ACP + H+ + NADH => 14-methyl-hexa-decanoyl-ACP + NAD+ in the cytosol. 14-methyl-trans-hexa-dec-2-enoyl-ACPNAD+ oxidoreductase (A-specific) (EC 1.3.1.9), encoded by HMPREF9514_RS07950. MetaNetX MNXR27712.
- 10-methyl-trans-undec-2-enoyl-ACP + H+ + NADH => 10-methyl-undecanoyl-ACP + NAD+ in the cytosol. 10-methyl-trans-undec-2-enoyl-ACPNAD+ oxidoreductase (A-specific) (EC 1.3.1.9), encoded by HMPREF9514_RS07950. MetaNetX MNXR27722.
- 10-methyl-undecanoyl-ACP + H+ + Malonyl-[acyl-carrier protein] => 12-methyl-3-oxo-tridecanoyl-ACP + acyl carrier protein + CO2 in the cytosol. 10-methyl-undecanoyl-ACPmalonyl-[acyl-carrier-protein] C-acyltransferase (decarboxylating) (EC 2.3.1.41), encoded by HMPREF9514_RS07805 and (HMPREF9514_RS07955 or HMPREF9514_RS07780). MetaNetX MNXR47572.
- 12-methyl-3-oxo-tridecanoyl-ACP + H+ + NADPH <=> 12-methyl-3-hydroxy-tridecanoyl-ACP + NADP+ in the cytosol. 12-methyl-3-oxo-tridecanoyl-ACPNADP+ oxidoreductase (EC 1.1.1.100), encoded by HMPREF9514_RS07785. MetaNetX MNXR27700.
- 12-methyl-trans-tridec-2-enoyl-ACP + H+ + NADH => 12-methyl-tridecanoyl-ACP + NAD+ in the cytosol. 12-methyl-trans-tridec-2-enoyl-ACPNAD+ oxidoreductase (A-specific) (EC 1.3.1.9), encoded by HMPREF9514_RS07950. MetaNetX MNXR27723.
- 12-methyl-tridecanoyl-ACP + H+ + Malonyl-[acyl-carrier protein] => 14-methyl-3-oxo-pentadecanoyl-ACP + acyl carrier protein + CO2 in the cytosol. 12-methyl-tridecanoyl-ACPmalonyl-[acyl-carrier-protein] C-acyltransferase (decarboxylating) (EC 2.3.1.41), encoded by HMPREF9514_RS07805 and (HMPREF9514_RS07955 or HMPREF9514_RS07780). MetaNetX MNXR47573.
- 14-methyl-3-oxo-pentadecanoyl-ACP + H+ + NADPH <=> 14-methyl-3-hydroxy-pentadecanoyl-ACP + NADP+ in the cytosol. 14-methyl-3-oxo-pentadecanoyl-ACPNADP+ oxidoreductase (EC 1.1.1.100), encoded by HMPREF9514_RS07785. MetaNetX MNXR27704.
- 14-methyl-trans-pentadec-2-enoyl-ACP + H+ + NADH => 14-methyl-pentadecanoyl-ACP + NAD+ in the cytosol. 14-methyl-trans-pentadec-2-enoyl-ACPNAD+ oxidoreductase (A-specific) (EC 1.3.1.9), encoded by HMPREF9514_RS07950. MetaNetX MNXR27724.
- 4-methyl-trans-pent-2-enoyl-ACP + H+ + NADH => 4-methyl-pentanoyl-ACP + NAD+ in the cytosol. 4-methyl-trans-pent-2-enoyl-ACPNAD+ oxidoreductase (A-specific) (EC 1.3.1.9), encoded by HMPREF9514_RS07950. MetaNetX MNXR27719.
- 4-methyl-pentanoyl-ACP + H+ + Malonyl-[acyl-carrier protein] => 6-methyl-3-oxo-heptanoyl-ACP + acyl carrier protein + CO2 in the cytosol. 4-methyl-pentanoyl-ACPmalonyl-[acyl-carrier-protein] C-acyltransferase (decarboxylating) (EC 2.3.1.41), encoded by HMPREF9514_RS07805 and (HMPREF9514_RS07780 or HMPREF9514_RS07955). MetaNetX MNXR47569.
- 6-methyl-3-oxo-heptanoyl-ACP + H+ + NADPH <=> 6-methyl-3-hydroxy-heptanoyl-ACP + NADP+ in the cytosol. 6-methyl-3-oxo-heptanoyl-ACPNADP+ oxidoreductase (EC 1.1.1.100), encoded by HMPREF9514_RS07785. MetaNetX MNXR27688.
- 6-methyl-trans-hept-2-enoyl-ACP + H+ + NADH => 6-methyl-heptanoyl-ACP + NAD+ in the cytosol. 6-methyl-trans-hept-2-enoyl-ACPNAD+ oxidoreductase (A-specific) (EC 1.3.1.9), encoded by HMPREF9514_RS07950. MetaNetX MNXR27720.
- 6-methyl-heptanoyl-ACP + H+ + Malonyl-[acyl-carrier protein] => 8-methyl-3-oxo-nonanoyl-ACP + acyl carrier protein + CO2 in the cytosol. 6-methyl-heptanoyl-ACPmalonyl-[acyl-carrier-protein] C-acyltransferase (decarboxylating) (EC 2.3.1.41), encoded by (HMPREF9514_RS07780 or HMPREF9514_RS07955) and HMPREF9514_RS07805. MetaNetX MNXR47570.
- 8-methyl-3-oxo-nonanoyl-ACP + H+ + NADPH <=> 8-methyl-3-hydroxy-nonanoyl-ACP + NADP+ in the cytosol. 8-methyl-3-oxo-nonanoyl-ACPNADP+ oxidoreductase (EC 1.1.1.100), encoded by HMPREF9514_RS07785. MetaNetX MNXR27692.
- 8-methyl-trans-non-2-enoyl-ACP + H+ + NADH => 8-methyl-nonanoyl-ACP + NAD+ in the cytosol. 8-methyl-trans-non-2-enoyl-ACPNAD+ oxidoreductase (A-specific) (EC 1.3.1.9), encoded by HMPREF9514_RS07950. MetaNetX MNXR27721.
- 8-methyl-nonanoyl-ACP + H+ + Malonyl-[acyl-carrier protein] => 10-methyl-3-oxo-undecanoyl-ACP + acyl carrier protein + CO2 in the cytosol. 8-methyl-nonanoyl-ACPmalonyl-[acyl-carrier-protein] C-acyltransferase (decarboxylating) (EC 2.3.1.41), encoded by (HMPREF9514_RS07955 or HMPREF9514_RS07780) and HMPREF9514_RS07805. MetaNetX MNXR47571.
- 10-methyl-3-oxo-undecanoyl-ACP + H+ + NADPH <=> 10-methyl-3-hydroxy-undecanoyl-ACP + NADP+ in the cytosol. 10-methyl-3-oxo-undecanoyl-ACPNADP+ oxidoreductase (EC 1.1.1.100), encoded by HMPREF9514_RS07785. MetaNetX MNXR27696.
- (S)-3-hydroxybutanoyl-CoA(4-) <=> crotonoyl-CoA(4-) + H2O in the cytosol. 3-hydroxyacyl-CoA dehydratase (3-hydroxybutanoyl-CoA) (EC 4.2.1.17), encoded by WP_002357164.1. MetaNetX MNXR1863.
- 2-Methylprop-2-enoyl-CoA + H2O => (S)-3-Hydroxyisobutyryl-CoA in the cytosol. 3-hydroxyacyl-CoA dehydratase (3-hydroxyisobutyryl-CoA) (EC 4.2.1.17), encoded by WP_002357164.1. MetaNetX MNXR32870.
- (S)-3-Hydroxyoctanoyl-CoA <=> H2O + trans-Oct-2-enoyl-CoA in the cytosol. 3-hydroxyacyl-CoA dehydratase (3-hydroxyoctanoyl-CoA) (EC 4.2.1.17), encoded by WP_002357164.1. MetaNetX MNXR1867.
- (S)-3-Hydroxydecanoyl-CoA <=> trans-Dec-2-enoyl-CoA + H2O in the cytosol. 3-hydroxyacyl-CoA dehydratase (3-hydroxydecanoyl-CoA) (EC 4.2.1.17), encoded by WP_002357164.1. MetaNetX MNXR1868.
- (S)-3-Hydroxydodecanoyl-CoA <=> trans-Dodec-2-enoyl-CoA + H2O in the cytosol. 3-hydroxyacyl-CoA dehydratase (3-hydroxydodecanoyl-CoA) (EC 4.2.1.17), encoded by WP_002357164.1. MetaNetX MNXR1869.
- (S)-3-Hydroxytetradecanoyl-CoA <=> H2O + trans-Tetradec-2-enoyl-CoA in the cytosol. 3-hydroxyacyl-CoA dehydratase (3-hydroxytetradecanoyl-CoA) (EC 4.2.1.17), encoded by WP_002357164.1. MetaNetX MNXR1870.
- (S)-3-Hydroxyhexadecanoyl-CoA <=> H2O + trans-Hexadec-2-enoyl-CoA in the cytosol. 3-hydroxyacyl-CoA dehydratase (3-hydroxyhexadecanoyl-CoA) (EC 4.2.1.17), encoded by WP_002357164.1. MetaNetX MNXR1871.
- 2-methylcrotonoyl-CoA(4-) + H2O <=> (2S,3S)-3-hydroxy-2-methylbutanoyl-CoA(4-) in the cytosol. 2-Methylprop-2-enoyl-CoA (2-Methylbut-2-enoyl-CoA) (EC 4.2.1.17), encoded by WP_002357164.1. MetaNetX MNXR1873.
- ATP + CoA + tetradecanoate (n-C14:0) => AMP + Diphosphate + Tetradecanoyl-CoA (n-C14:0CoA) in the cytosol. Fatty-Acid- Coenzyme A Ligase (Tetradecanoate) (EC 6.2.1.3), encoded by HMPREF9514_RS08500.
- ATP + CoA + Hexadecanoate (n-C16:0) => AMP + Palmitoyl-CoA (n-C16:0CoA) + Diphosphate in the cytosol. C160 Fatty Acid Activation (EC 6.2.1.3), encoded by HMPREF9514_RS08500.
- ATP + CoA + Hexadecenoate (n-C16:1) <=> AMP + Hexadecenoyl-CoA (n-C16:1CoA) + Diphosphate in the cytosol. Fatty-Acid- Coenzyme A Ligase (Hexadecenoate), encoded by HMPREF9514_RS08500. MetaNetX MNXR99156.
- ATP + CoA + octadecanoate (n-C18:0) => AMP + Diphosphate + Stearoyl-CoA (n-C18:0CoA) in the cytosol. C180 Fatty Acid Activation (EC 6.2.1.3), encoded by HMPREF9514_RS08500.
- ATP + CoA + octadecenoate (n-C18:1) => AMP + Octadecenoyl-CoA (n-C18:1CoA) + Diphosphate in the cytosol. C181 Fatty Acid Activation (EC 6.2.1.3), encoded by HMPREF9514_RS08500.
- ATP + CoA + Fatty acid (Anteiso-C15:0) <=> fa4coa,Anteiso-C15:0 CoA Anteisopentadecanoyl-CoA + AMP + Diphosphate in the cytosol. fatty-acid--CoA ligase (ANTEISO15) (EC 6.2.1.3), encoded by HMPREF9514_RS08500. MetaNetX MNXR27602.
- ATP + CoA + Fatty acid (Anteiso-C17:0) <=> fa12coa,Anteiso-C17:0 CoA Anteisoheptadecanoyl-CoA + AMP + Diphosphate in the cytosol. fatty-acid--CoA ligase (ANTEISO17) (EC 6.2.1.3), encoded by HMPREF9514_RS08500. MetaNetX MNXR27605.
- ATP + CoA + Fatty acid (Iso-C14:0) <=> AMP + fa1coa,Iso-C14:0 CoA Isotetradecanoyl-CoA + Diphosphate in the cytosol. fatty-acid--CoA ligase (ISO14) (EC 6.2.1.3), encoded by HMPREF9514_RS08500. MetaNetX MNXR27601.
- ATP + CoA + Fatty acid (Iso-C15:0) <=> AMP + fa3coa,Iso-C15:0 CoA Isopentadecanoyl-CoA + Diphosphate in the cytosol. fatty-acid--CoA ligase (ISO15) (EC 6.2.1.3), encoded by HMPREF9514_RS08500. MetaNetX MNXR27603.
- ATP + CoA + Fatty acid (iso-C16:0) <=> AMP + fa6coa,Iso-C16:0 CoA Isohexadecanoyl-CoA + Diphosphate in the cytosol. fatty-acid--CoA ligase (ISO16) (EC 6.2.1.3), encoded by HMPREF9514_RS08500. MetaNetX MNXR27604.
- ATP + CoA + Fatty acid (Iso-C17:0) <=> AMP + fa11coa, Iso-C17:0 CoA Isoheptadecanoyl-CoA + Diphosphate in the cytosol. fatty-acid--CoA ligase (ISO17) (EC 6.2.1.3), encoded by HMPREF9514_RS08500. MetaNetX MNXR27606.
- Acetyl-ACP + H+ + Malonyl-[acyl-carrier protein] => acyl carrier protein + Acetoacetyl-ACP + CO2 in the cytosol. beta-ketoacyl-ACP synthase (EC 2.3.1.41), encoded by (HMPREF9514_RS07780 or HMPREF9514_RS07955) and HMPREF9514_RS07805. MetaNetX MNXR83172.
- Acetoacetyl-ACP + H+ + NADPH <=> (3R)-3-Hydroxyacyl-[acyl-carrier protein] + NADP+ in the cytosol. 3-oxoacyl-[acyl-carrier-protein] reductase (n-C4:0) (EC 1.1.1.100), encoded by HMPREF9514_RS07785. MetaNetX MNXR74285.
- (3R)-3-Hydroxyacyl-[acyl-carrier protein] => But-2-enoyl-[acyl-carrier protein] + H2O in the cytosol. 3-hydroxyacyl-[acyl-carrier-protein] dehydratase (n-C4:0) (EC 4.2.1.59), no gene assigned. MetaNetX MNXR71008.
- But-2-enoyl-[acyl-carrier protein] + H+ + NADH => Butyryl-ACP (n-C4:0ACP) + NAD+ in the cytosol. enoyl-[acyl-carrier-protein] reductase (NADH) (n-C4:0) (EC 1.3.1.9), encoded by HMPREF9514_RS07950.
- Butyryl-ACP (n-C4:0ACP) + H+ + Malonyl-[acyl-carrier protein] => 3-Oxohexanoyl-[acyl-carrier protein] + acyl carrier protein + CO2 in the cytosol. 3-oxoacyl-[acyl-carrier-protein] synthase (n-C6:0) (EC 2.3.1.41), encoded by (HMPREF9514_RS07955 or HMPREF9514_RS07780) and HMPREF9514_RS07805. MetaNetX MNXR81385.
- 3-Oxohexanoyl-[acyl-carrier protein] + H+ + NADPH <=> (R)-3-Hydroxyhexanoyl-[acyl-carrier protein] + NADP+ in the cytosol. 3-oxoacyl-[acyl-carrier-protein] reductase (n-C6:0) (EC 1.1.1.100), encoded by HMPREF9514_RS07785. MetaNetX MNXR68190.
- (R)-3-Hydroxyhexanoyl-[acyl-carrier protein] => H2O + trans-Hex-2-enoyl-[acyl-carrier protein] in the cytosol. 3-hydroxyacyl-[acyl-carrier-protein] dehydratase (n-C6:0) (EC 4.2.1.59), no gene assigned. MetaNetX MNXR68177.
- H+ + NADH + trans-Hex-2-enoyl-[acyl-carrier protein] => Hexanoyl-ACP (n-C6:0ACP) + NAD+ in the cytosol. enoyl-[acyl-carrier-protein] reductase (NADH) (n-C6:0) (EC 1.3.1.9), encoded by HMPREF9514_RS07950. MetaNetX MNXR68780.
- H+ + Hexanoyl-ACP (n-C6:0ACP) + Malonyl-[acyl-carrier protein] => 3-Oxooctanoyl-[acyl-carrier protein] + acyl carrier protein + CO2 in the cytosol. 3-oxoacyl-[acyl-carrier-protein] synthase (n-C8:0) (EC 2.3.1.41), encoded by HMPREF9514_RS07805 and (HMPREF9514_RS07780 or HMPREF9514_RS07955). MetaNetX MNXR81386.
- 3-Oxooctanoyl-[acyl-carrier protein] + H+ + NADPH <=> (R)-3-Hydroxyoctanoyl-[acyl-carrier protein] + NADP+ in the cytosol. 3-oxoacyl-[acyl-carrier-protein] reductase (n-C8:0) (EC 1.1.1.100), encoded by HMPREF9514_RS07785. MetaNetX MNXR68191.
- (R)-3-Hydroxyoctanoyl-[acyl-carrier protein] => H2O + trans-Oct-2-enoyl-[acyl-carrier protein] in the cytosol. 3-hydroxyacyl-[acyl-carrier-protein] dehydratase (n-C8:0) (EC 4.2.1.59), no gene assigned. MetaNetX MNXR68178.
- H+ + NADH + trans-Oct-2-enoyl-[acyl-carrier protein] => NAD+ + Octanoyl-ACP (n-C8:0ACP) in the cytosol. enoyl-[acyl-carrier-protein] reductase (NADH) (n-C8:0) (EC 1.3.1.9), encoded by HMPREF9514_RS07950. MetaNetX MNXR68782.
- H+ + Malonyl-[acyl-carrier protein] + Octanoyl-ACP (n-C8:0ACP) => 3-Oxodecanoyl-[acyl-carrier protein] + acyl carrier protein + CO2 in the cytosol. 3-oxoacyl-[acyl-carrier-protein] synthase (n-C10:0) (EC 2.3.1.41), encoded by HMPREF9514_RS07805 and (HMPREF9514_RS07780 or HMPREF9514_RS07955). MetaNetX MNXR81380.
- 3-Oxodecanoyl-[acyl-carrier protein] + H+ + NADPH <=> (R)-3-Hydroxydecanoyl-[acyl-carrier protein] + NADP+ in the cytosol. 3-oxoacyl-[acyl-carrier-protein] reductase (n-C10:0) (EC 1.1.1.100), encoded by HMPREF9514_RS07785. MetaNetX MNXR68183.
- (R)-3-Hydroxydecanoyl-[acyl-carrier protein] => H2O + trans-Dec-2-enoyl-[acyl-carrier protein] in the cytosol. 3-hydroxyacyl-[acyl-carrier-protein] dehydratase (n-C10:0) (EC 4.2.1.59), no gene assigned. MetaNetX MNXR68167.
- H+ + NADH + trans-Dec-2-enoyl-[acyl-carrier protein] => Decanoyl-ACP (n-C10:0ACP) + NAD+ in the cytosol. enoyl-[acyl-carrier-protein] reductase (NADH) (n-C10:0) (EC 1.3.1.9), encoded by HMPREF9514_RS07950. MetaNetX MNXR68768.
- Decanoyl-ACP (n-C10:0ACP) + H+ + Malonyl-[acyl-carrier protein] => 3-Oxododecanoyl-[acyl-carrier protein] + acyl carrier protein + CO2 in the cytosol. 3-oxoacyl-[acyl-carrier-protein] synthase (n-C12:0) (EC 2.3.1.41), encoded by HMPREF9514_RS07805 and (HMPREF9514_RS07780 or HMPREF9514_RS07955). MetaNetX MNXR81381.
- 3-Oxododecanoyl-[acyl-carrier protein] + H+ + NADPH <=> (R)-3-Hydroxydodecanoyl-[acyl-carrier protein] + NADP+ in the cytosol. 3-oxoacyl-[acyl-carrier-protein] reductase (n-C12:0) (EC 1.1.1.100), encoded by HMPREF9514_RS07785. MetaNetX MNXR68184.
- (R)-3-Hydroxydodecanoyl-[acyl-carrier protein] => H2O + trans-Dodec-2-enoyl-[acyl-carrier protein] in the cytosol. 3-hydroxyacyl-[acyl-carrier-protein] dehydratase (n-C12:0) (EC 4.2.1.59), no gene assigned. MetaNetX MNXR68168.
- H+ + NADH + trans-Dodec-2-enoyl-[acyl-carrier protein] => Dodecanoyl-ACP (n-C12:0ACP) + NAD+ in the cytosol. enoyl-[acyl-carrier-protein] reductase (NADH) (n-C12:0) (EC 1.3.1.9), encoded by HMPREF9514_RS07950. MetaNetX MNXR68770.
- Dodecanoyl-ACP (n-C12:0ACP) + H+ + Malonyl-[acyl-carrier protein] => 3-Oxotetradecanoyl-[acyl-carrier protein] + acyl carrier protein + CO2 in the cytosol. 3-oxoacyl-[acyl-carrier-protein] synthase (n-C14:0) (EC 2.3.1.41), encoded by HMPREF9514_RS07805 and (HMPREF9514_RS07955 or HMPREF9514_RS07780). MetaNetX MNXR81382.
- 3-Oxotetradecanoyl-[acyl-carrier protein] + H+ + NADPH <=> (R)-3-Hydroxytetradecanoyl-[acyl-carrier protein] + NADP+ in the cytosol. 3-oxoacyl-[acyl-carrier-protein] reductase (n-C14:0) (EC 1.1.1.100), encoded by HMPREF9514_RS07785. MetaNetX MNXR68185.
- (R)-3-Hydroxytetradecanoyl-[acyl-carrier protein] => H2O + trans-Tetradec-2-enoyl-[acyl-carrier protein] in the cytosol. 3-hydroxyacyl-[acyl-carrier-protein] dehydratase (n-C14:0) (EC 4.2.1.59), no gene assigned. MetaNetX MNXR68170.
- H+ + NADH + trans-Tetradec-2-enoyl-[acyl-carrier protein] => Myristoyl-ACP (n-C14:0ACP) + NAD+ in the cytosol. enoyl-[acyl-carrier-protein] reductase (NADH) (n-C14:0) (EC 1.3.1.9), encoded by HMPREF9514_RS07950. MetaNetX MNXR68773.
- H+ + Malonyl-[acyl-carrier protein] + Myristoyl-ACP (n-C14:0ACP) => 3-Oxohexadecanoyl-[acyl-carrier protein] + acyl carrier protein + CO2 in the cytosol. 3-oxoacyl-[acyl-carrier-protein] synthase (n-C16:0) (EC 2.3.1.41), encoded by (HMPREF9514_RS07780 or HMPREF9514_RS07955) and HMPREF9514_RS07805. MetaNetX MNXR81383.
- 3-Oxohexadecanoyl-[acyl-carrier protein] + H+ + NADPH <=> R-3-hydroxypalmitoyl-[acyl-carrier protein] + NADP+ in the cytosol. 3-oxoacyl-[acyl-carrier-protein] reductase (n-C16:0) (EC 1.1.1.100), encoded by HMPREF9514_RS07785. MetaNetX MNXR68186.
- R-3-hydroxypalmitoyl-[acyl-carrier protein] => H2O + trans-Hexadec-2-enoyl-[acyl-carrier protein] in the cytosol. 3-hydroxyacyl-[acyl-carrier-protein] dehydratase (n-C16:0) (EC 4.2.1.59), no gene assigned. MetaNetX MNXR68172.
- H+ + NADH + trans-Hexadec-2-enoyl-[acyl-carrier protein] => NAD+ + Palmitoyl-ACP (n-C16:0ACP) in the cytosol. enoyl-[acyl-carrier-protein] reductase (NADH) (n-C16:0) (EC 1.3.1.9), encoded by HMPREF9514_RS07950. MetaNetX MNXR74372.
- H+ + Malonyl-[acyl-carrier protein] + Palmitoyl-ACP (n-C16:0ACP) => 3-Oxooctadecanoyl-[acyl-carrier protein] + acyl carrier protein + CO2 in the cytosol. 3-oxoacyl-[acyl-carrier-protein] synthase (n-C18:0) (EC 2.3.1.41), encoded by (HMPREF9514_RS07955 or HMPREF9514_RS07780) and HMPREF9514_RS07805. MetaNetX MNXR79893.
- 3-Oxooctadecanoyl-[acyl-carrier protein] + H+ + NADPH <=> (R)-3-Hydroxyoctadecanoyl-[acyl-carrier protein] + NADP+ in the cytosol. 3-oxoacyl-[acyl-carrier-protein] reductase (n-C18:0) (EC 1.1.1.100), encoded by HMPREF9514_RS07785. MetaNetX MNXR27735.
- (R)-3-Hydroxyoctadecanoyl-[acyl-carrier protein] => H2O + trans-octadec-2-enoyl-[acyl-carrier protein] in the cytosol. 3-hydroxyacyl-[acyl-carrier-protein] dehydratase (n-C18:0) (EC 4.2.1.59), no gene assigned. MetaNetX MNXR27736.
- H+ + NADH + trans-octadec-2-enoyl-[acyl-carrier protein] => NAD+ + Octadecanoyl-ACP (n-C18:0ACP) in the cytosol. enoyl-[acyl-carrier-protein] reductase (NADH) (n-C18:0) (EC 1.3.1.9), encoded by HMPREF9514_RS07950. MetaNetX MNXR27738.

Genes: HMPREF9514_RS07785, HMPREF9514_RS07805, HMPREF9514_RS07780, HMPREF9514_RS07955, HMPREF9514_RS07950, WP_002357164.1, HMPREF9514_RS08500